One subsystem of ML_bin_26_pep (JianfengLiu1/Biohydrogen_GEMs_iMeta), a genome-scale metabolic model of an organism or community that the file does not name: 40 reactions and 24 genes.
The model file names no subsystems; reactions are grouped by the subsystem or pathway that their identifiers have in BiGG, VMH, KEGG or MetaCyc, so a group may be only a fragment of its pathway.

1. D-alanine-D-alanine ligase (reversible), EC 6.3.2.4
   2 D-Alanine + ATP <-> ADP + D-Alanyl-D-alanine + H+ + Phosphate  (cytosol)
   Genes: ML_bin_26_GM001483 or ML_bin_26_GM001531

2. UDP-N-acetylmuramoyl-L-alanyl-D-glutamyl-meso-2,6-diaminopimeloyl-D-alanyl-D-alanine synthetase, EC 6.3.2.10
   D-Alanyl-D-alanine + ATP + UDP-N-acetylmuramoyl-L-alanyl-D-gamma-glutamyl-meso-2,6-diaminopimelate -> ADP + H+ + Phosphate + UDP-N-acetylmuramoyl-L-alanyl-D-glutamyl-meso-2,6-diaminopimeloyl-D-alanyl-D-alanine  (cytosol)
   Genes: ML_bin_26_GM000440

3. Phospho-N-acetylmuramoyl-pentapeptide-transferase (meso-2,6-diaminopimelate), EC 2.7.8.13
   Undecaprenyl phosphate + UDP-N-acetylmuramoyl-L-alanyl-D-glutamyl-meso-2,6-diaminopimeloyl-D-alanyl-D-alanine -> Undecaprenyl-diphospho-N-acetylmuramoyl-L-alanyl-D-glutamyl-meso-2,6-diaminopimeloyl-D-alanyl-D-alanine + UMP  (cytosol)
   Genes: ML_bin_26_GM000439

4. UDP-N-acetylglucosamine-N-acetylmuramyl-(pentapeptide)pyrophosphoryl-undecaprenol N-acetylglucosamine transferase, EC 2.4.1.227
   UDP-N-acetyl-D-glucosamine + Undecaprenyl-diphospho-N-acetylmuramoyl-L-alanyl-D-glutamyl-meso-2,6-diaminopimeloyl-D-alanyl-D-alanine -> H+ + Undecaprenyl-diphospho-N-acetylmuramoyl-(N-acetylglucosamine)-L-ala-D-glu-meso-2,6-diaminopimeloyl-D-ala-D-ala + UDP  (cytosol)
   Genes: ML_bin_26_GM000437 or ML_bin_26_GM001361

5. Fatty-acid-CoA ligase (decanoate transport via vectoral Co-A coupling)
   ATP [cytosol] + CoA [cytosol] + Decanoate (n-C10:0) [periplasm] + H+ [periplasm] -> AMP [cytosol] + Decanoyl-CoA (n-C10:0CoA) [cytosol] + H+ [cytosol] + Diphosphate [cytosol]
   Genes: ML_bin_26_GM000138 or ML_bin_26_GM000140 or ML_bin_26_GM001271

6. Fatty-acid-CoA thioesterase (decanoate), EC 3.1.2.2
   Decanoyl-CoA (n-C10:0CoA) + H2O -> CoA + Decanoate (n-C10:0) + H+  (cytosol)

7. Fatty-acid-CoA ligase (dodecanoate transport via vectoral Co-A coupling)
   ATP [cytosol] + CoA [cytosol] + Dodecanoate (n-C12:0) [periplasm] + H+ [periplasm] -> AMP [cytosol] + Dodecanoyl-CoA (n-C12:0CoA) [cytosol] + H+ [cytosol] + Diphosphate [cytosol]
   Genes: ML_bin_26_GM000138 or ML_bin_26_GM000140 or ML_bin_26_GM001271

8. Fatty-acid-CoA thioesterase (dodecanoate), EC 3.1.2.2
   Dodecanoyl-CoA (n-C12:0CoA) + H2O -> CoA + Dodecanoate (n-C12:0) + H+  (cytosol)

9. Acyl-[acyl-carrier-protein] synthetase  (n-C12:0), EC 6.2.1.
   Acyl carrier protein + ATP + Dodecanoate (n-C12:0) -> AMP + Dodecanoyl-ACP (n-C12:0ACP) + Diphosphate  (cytosol)
   Genes: ML_bin_26_GM001170

10. Fatty-acid-CoA ligase (tetradecanoate transport via vectoral Co-A coupling)
   ATP [cytosol] + CoA [cytosol] + H+ [periplasm] + Tetradecanoate (n-C14:0) [periplasm] -> AMP [cytosol] + H+ [cytosol] + Diphosphate [cytosol] + Tetradecanoyl-CoA (n-C14:0CoA) [cytosol]
   Genes: ML_bin_26_GM000138 or ML_bin_26_GM000140 or ML_bin_26_GM001271

11. Fatty-acid-CoA thioesterase (tetradecanoate), EC 3.1.2.2
   H2O + Tetradecanoyl-CoA (n-C14:0CoA) -> CoA + H+ + Tetradecanoate (n-C14:0)  (cytosol)

12. Fatty-acid-CoA ligase (tetradecenoate transport via vectoral Co-A coupling)
   ATP [cytosol] + CoA [cytosol] + H+ [periplasm] + Tetradecenoate (n-C14:1) [periplasm] -> AMP [cytosol] + H+ [cytosol] + Diphosphate [cytosol] + Tetradecenoyl-CoA (n-C14:1CoA) [cytosol]
   Genes: ML_bin_26_GM000138 or ML_bin_26_GM000140 or ML_bin_26_GM001271

13. Fatty-acid-CoA ligase (hexadecanoate transport via vectoral Co-A coupling)
   ATP [cytosol] + CoA [cytosol] + H+ [periplasm] + Hexadecanoate (n-C16:0) [periplasm] -> AMP [cytosol] + H+ [cytosol] + Palmitoyl-CoA (n-C16:0CoA) [cytosol] + Diphosphate [cytosol]
   Genes: ML_bin_26_GM000138 or ML_bin_26_GM000140 or ML_bin_26_GM001271

14. Fatty-acid-CoA thioesterase (hexadecanoate), EC 3.1.2.2, 3.1.2.22
   H2O + Palmitoyl-CoA (n-C16:0CoA) -> CoA + H+ + Hexadecanoate (n-C16:0)  (cytosol)

15. Fatty-acid-CoA ligase (hexadecenoate transport via vectoral Co-A coupling)
   ATP [cytosol] + CoA [cytosol] + H+ [periplasm] + Hexadecenoate (n-C16:1) [periplasm] -> AMP [cytosol] + H+ [cytosol] + Hexadecenoyl-CoA (n-C16:1CoA) [cytosol] + Diphosphate [cytosol]
   Genes: ML_bin_26_GM000138 or ML_bin_26_GM000140 or ML_bin_26_GM001271

16. Fatty-acid-CoA thioesterase (hexadecenoate)
   H2O + Hexadecenoyl-CoA (n-C16:1CoA) -> CoA + H+ + Hexadecenoate (n-C16:1)  (cytosol)

17. Acyl-[acyl-carrier-protein] synthetase  (n-C16:1)
   Acyl carrier protein + ATP + Hexadecenoate (n-C16:1) -> AMP + Cis-hexadec-9-enoyl-[acyl-carrier protein] (n-C16:1) + Diphosphate  (cytosol)
   Genes: ML_bin_26_GM001170

18. Fatty-acid-CoA ligase (octadecanoate transport via vectoral Co-A coupling)
   ATP [cytosol] + CoA [cytosol] + H+ [periplasm] + Octadecanoate (n-C18:0) [periplasm] -> AMP [cytosol] + H+ [cytosol] + Diphosphate [cytosol] + Stearoyl-CoA (n-C18:0CoA) [cytosol]
   Genes: ML_bin_26_GM000138 or ML_bin_26_GM000140 or ML_bin_26_GM001271

19. Fatty-acid-CoA ligase (octadecenoate transport via vectoral Co-A coupling)
   ATP [cytosol] + CoA [cytosol] + H+ [periplasm] + Octadecenoate (n-C18:1) [periplasm] -> AMP [cytosol] + H+ [cytosol] + Octadecenoyl-CoA (n-C18:1CoA) [cytosol] + Diphosphate [cytosol]
   Genes: ML_bin_26_GM000138 or ML_bin_26_GM000140 or ML_bin_26_GM001271

20. Fatty-acid-CoA thioesterase (octadecenoate)
   H2O + Octadecenoyl-CoA (n-C18:1CoA) -> CoA + H+ + Octadecenoate (n-C18:1)  (cytosol)

21. Fatty-acid-CoA ligase (hexanoate transport via vectoral Co-A coupling)
   ATP [cytosol] + CoA [cytosol] + H+ [periplasm] + Hexanoate (n-C6:0) [periplasm] -> AMP [cytosol] + H+ [cytosol] + Hexanoyl-CoA (n-C6:0CoA) [cytosol] + Diphosphate [cytosol]
   Genes: ML_bin_26_GM000138 or ML_bin_26_GM000140 or ML_bin_26_GM001271

22. Fatty-acid-CoA ligase (octanoate transport via vectoral Co-A coupling)
   ATP [cytosol] + CoA [cytosol] + H+ [periplasm] + Octanoate (n-C8:0) [periplasm] -> AMP [cytosol] + H+ [cytosol] + Octanoyl-CoA (n-C8:0CoA) [cytosol] + Diphosphate [cytosol]
   Genes: ML_bin_26_GM000138 or ML_bin_26_GM000140 or ML_bin_26_GM001271

23. Fatty-acid-CoA thioesterase (octanoate)
   H2O + Octanoyl-CoA (n-C8:0CoA) -> CoA + H+ + Octanoate (n-C8:0)  (cytosol)

24. Glucosamine-1-phosphate N-acetyltransferase, EC 2.3.1.157, 2.3.1.4
   Acetyl-CoA + D-Glucosamine 1-phosphate -> N-Acetyl-D-glucosamine 1-phosphate + CoA + H+  (cytosol)
   Genes: ML_bin_26_GM002422

25. UDP-N-acetylglucosamine diphosphorylase, EC 2.7.7.23
   N-Acetyl-D-glucosamine 1-phosphate + H+ + UTP -> Diphosphate + UDP-N-acetyl-D-glucosamine  (cytosol)
   Genes: ML_bin_26_GM002422

26. UDP-N-acetylglucosamine 1-carboxyvinyltransferase, EC 2.5.1.7
   Phosphoenolpyruvate + UDP-N-acetyl-D-glucosamine -> Phosphate + UDP-N-acetyl-3-O-(1-carboxyvinyl)-D-glucosamine  (cytosol)
   Genes: ML_bin_26_GM000409 or ML_bin_26_GM000435 or ML_bin_26_GM001598

27. UDP-N-acetylenolpyruvoylglucosamine reductase, EC 1.3.1.98
   H+ + NADPH + UDP-N-acetyl-3-O-(1-carboxyvinyl)-D-glucosamine -> NADP+ + UDP-N-acetylmuramate  (cytosol)
   Genes: ML_bin_26_GM002008

28. UDP-N-acetylmuramoyl-L-alanine synthetase, EC 6.3.2.8
   L-Alanine + ATP + UDP-N-acetylmuramate -> ADP + H+ + Phosphate + UDP-N-acetylmuramoyl-L-alanine  (cytosol)
   Genes: ML_bin_26_GM002425

29. UDP-N-acetylmuramoyl-L-alanyl-D-glutamate synthetase, EC 6.3.2.9
   ATP + D-Glutamate + UDP-N-acetylmuramoyl-L-alanine -> ADP + H+ + Phosphate + UDP-N-acetylmuramoyl-L-alanyl-D-glutamate  (cytosol)
   Genes: ML_bin_26_GM001411

30. UDP-N-acetylmuramoyl-L-alanyl-D-glutamyl-meso-2,6-diaminopimelate synthetase, EC 6.3.2.13
   Meso-2,6-Diaminoheptanedioate + ATP + UDP-N-acetylmuramoyl-L-alanyl-D-glutamate -> ADP + H+ + Phosphate + UDP-N-acetylmuramoyl-L-alanyl-D-gamma-glutamyl-meso-2,6-diaminopimelate  (cytosol)
   Genes: ML_bin_26_GM000441

31. UTP-glucose-1-phosphate uridylyltransferase (irreversible), EC 2.7.7.64, 2.7.7.9
   D-Glucose 1-phosphate + H+ + UTP -> Diphosphate + UDPglucose  (cytosol)
   Genes: ML_bin_26_GM001572

32. Glutamine-fructose-6-phosphate transaminase, EC 2.6.1.16
   D-Fructose 6-phosphate + L-Glutamine -> D-Glucosamine 6-phosphate + L-Glutamate  (cytosol)
   Genes: ML_bin_26_GM000458

33. Phosphoglucosamine mutase, EC 5.4.2.10
   D-Glucosamine 1-phosphate <-> D-Glucosamine 6-phosphate  (cytosol)
   Genes: ML_bin_26_GM000456

34. Glutamate racemase, EC 5.1.1.3
   D-Glutamate <-> L-Glutamate  (cytosol)
   Genes: ML_bin_26_GM001410

35. Mannose-1-phosphate guanylyltransferase (GDP), EC 2.7.7.22
   GDP + H+ + D-Mannose 1-phosphate -> GDP-D-mannose + Phosphate  (cytosol)
   Genes: ML_bin_26_GM001517

36. GDP-mannose mannosyl hydrolase
   GDP-D-mannose + H2O -> GDP + H+ + D-Mannose  (cytosol)

37. Undecaprenyl-diphosphatase
   H2O + Undecaprenyl diphosphate -> H+ + Phosphate + Undecaprenyl phosphate  (cytosol)
   Genes: ML_bin_26_GM000079

38. Undecaprenyl-diphosphatase (periplasm)
   H2O + Undecaprenyl diphosphate -> H+ + Phosphate + Undecaprenyl phosphate  (extracellular space)
   Genes: ML_bin_26_GM000079

39. Acyl-[acyl-carrier-protein] synthetase  (n-C14:1), EC 6.2.1.20
   Acyl carrier protein + ATP + Tetradecenoate (n-C14:1) -> AMP + Diphosphate + Cis-tetradec-7-enoyl-[acyl-carrier protein] (n-C14:1)  (cytosol)
   Genes: ML_bin_26_GM001170

40. Fatty-acyl-ACP hydrolase, EC 3.1.2.14
   H2O + Cis-tetradec-7-enoyl-[acyl-carrier protein] (n-C14:1) -> Acyl carrier protein + H+ + Tetradecenoate (n-C14:1)  (cytosol)

Genes: ML_bin_26_GM001170, ML_bin_26_GM001483, ML_bin_26_GM001531, ML_bin_26_GM000138, ML_bin_26_GM000140, ML_bin_26_GM001271, ML_bin_26_GM002422, ML_bin_26_GM001572, ML_bin_26_GM000458, ML_bin_26_GM001410, ML_bin_26_GM001517, ML_bin_26_GM000439, ML_bin_26_GM000456, ML_bin_26_GM000441, ML_bin_26_GM000409, ML_bin_26_GM000435, ML_bin_26_GM001598, ML_bin_26_GM000437, ML_bin_26_GM001361, ML_bin_26_GM001411, ML_bin_26_GM002425, ML_bin_26_GM002008, ML_bin_26_GM000079, ML_bin_26_GM000440

Subsystem: Cell Envelope Biosynthesis